Path2Models BMID000000142571: Cysteine and methionine metabolism
Organism: Chlamydia trachomatis F/SotonF3
5 reactions and 6 genes.
The model assigns no subsystems; reactions are grouped by the KEGG pathway of their KEGG reaction, so a group may be only a fragment of its pathway. Arrows are two-way because the pipeline did not curate directions.

1. ATP:L-aspartate 4-phosphotransferase (MNXR861_i), EC 2.7.2.4
   ATP + L-aspartate(1-) <-> 4-phosphonato-L-aspartic acid(2-) + ADP  (intracellular)
   Genes: SOTONF3_00381 or MetaCyc_GJU4_383_MONOMER or MetaCyc_GJU4_713_MONOMER

2. L-Aspartate-4-semialdehyde:NADP+ oxidoreductase (phosphorylating) (MNXR832_i), EC 1.2.1.11
   H(+) + 4-phosphonato-L-aspartic acid(2-) + NADPH <-> L-aspartate 4-semialdehyde + NADP(+) + phosphate  (intracellular)
   Genes: SOTONF3_00382 or MetaCyc_GJU4_384_MONOMER

3. L-homoserine:NADP+ oxidoreductase (MNXR3045_i), EC 1.1.1.3
   H(+) + L-aspartate 4-semialdehyde + NADPH <-> L-homoserine zwitterion + NADP(+)  (intracellular)
   Genes: MetaCyc_GJU4_383_MONOMER

4. 5-Methyltetrahydrofolate:L-homocysteine S-methyltransferase (MNXR3495_i), EC 2.1.1.13, 2.1.1.14
   L-methionine zwitterion + (6S)-5,6,7,8-tetrahydrofolate <-> homocysteine zwitterion + 5-methyltetrahydrofolate(2-)  (intracellular)

5. L-cysteate:2-oxoglutarate aminotransferase (MNXR31786_i), EC 2.6.1.1
   2-oxoglutarate + L-cysteate(1-) <-> 3-sulfonatopyruvate(2-) + L-glutamate  (intracellular)
   Genes: MetaCyc_GJU4_672_MONOMER

Genes: SOTONF3_00381, MetaCyc_GJU4_383_MONOMER, MetaCyc_GJU4_713_MONOMER, SOTONF3_00382, MetaCyc_GJU4_384_MONOMER, MetaCyc_GJU4_672_MONOMER